Path2Models BMID000000140602: Biosynthesis of ansamycins
Organism: Burkholderia gladioli (strain BSR3)
1 reaction and 2 genes.
The model assigns no subsystems; reactions are grouped by the KEGG pathway of their KEGG reaction, so a group may be only a fragment of its pathway. Arrows are two-way because the pipeline did not curate directions.

1. sedoheptulose-7-phosphate:D-glyceraldehyde-3-phosphate glycolaldehydetransferase (MNXR60191_i), EC 2.2.1.-, 2.2.1.1
   sedoheptulose 7-phosphate(2-) + 1-deoxy-1-imino-D-erythrose 4-phosphate ⇌ 3-amino-3-deoxy-D-fructose 6-phosphate + D-ribose 5-phosphate  (intracellular)
   Genes: bgla_1g05720 or bgla_2g16290

Genes: bgla_1g05720, bgla_2g16290